One subsystem of AGORA2 Bacillus cereus BAG6X1 2, a genome-scale metabolic model of Bacillus cereus BAG6X1 2, version 2.01: 210 reactions and 134 genes.

1. Demand for ATP, Cytosolic
   ATP + H2O → ADP + H+ + phosphate  (cytosol)

2. DNA replication
   → DNA replication  (cytosol)
   Genes: unknown gene and IEQ_RS15085 and (IEQ_RS10265 or IEQ_RS06645 or IEQ_RS15640) and (IEQ_RS11285 or IEQ_RS21625) and IEQ_RS19870 and (WP_002095075.1 or WP_002118859.1 or IEQ_RS21710 or IEQ_RS09385) and (IEQ_RS17300 or WP_002088435.1) and IEQ_RS16335 and IEQ_RS21630 and unknown gene and IEQ_RS21530 and (WP_002124333.1 or IEQ_RS18430 or WP_002122580.1 or WP_002203841.1 or IEQ_RS24960 or IEQ_RS24965) and (WP_033712394.1 or IEQ_RS21610) and IEQ_RS17305 and IEQ_RS25485 and (IEQ_RS16155 or WP_002121782.1) and IEQ_RS01215 and IEQ_RS16230 and IEQ_RS15090 and IEQ_RS18575 and (IEQ_RS21605 or WP_002123549.1) and IEQ_RS01210 and IEQ_RS19745

3. Protein biosynthesis
   → Protein biosynthesis  (cytosol)
   Genes: IEQ_RS21635 and IEQ_RS00065 and unknown gene and (IEQ_RS18945 or IEQ_RS09440) and IEQ_RS01280 and IEQ_RS00195 and IEQ_RS19660 and IEQ_RS00295 and unknown gene and IEQ_RS00175 and unknown gene and IEQ_RS00250 and (WP_002124549.1 or IEQ_RS25655) and IEQ_RS18505 and IEQ_RS00240 and IEQ_RS22415 and IEQ_RS00205 and IEQ_RS00285 and (IEQ_RS10315 or IEQ_RS19735) and IEQ_RS00200 and IEQ_RS16280 and IEQ_RS16615 and IEQ_RS00215 and IEQ_RS00255 and IEQ_RS19725 and (IEQ_RS22270 or IEQ_RS09410) and IEQ_RS25725 and IEQ_RS01290 and IEQ_RS00290 and IEQ_RS00110 and IEQ_RS00220 and IEQ_RS00235 and IEQ_RS00105 and IEQ_RS18290 and IEQ_RS21705 and IEQ_RS18875 and IEQ_RS19655 and IEQ_RS25520 and IEQ_RS20585 and IEQ_RS00330 and IEQ_RS00165 and (IEQ_RS21565 or IEQ_RS12570) and IEQ_RS00245 and (IEQ_RS09425 or IEQ_RS16475) and IEQ_RS19155 and (IEQ_RS16325 or IEQ_RS14810 or WP_002121827.1) and IEQ_RS21730 and IEQ_RS18950 and IEQ_RS00115 and IEQ_RS00225 and IEQ_RS16190 and IEQ_RS18570 and (IEQ_RS23545 or IEQ_RS20170) and IEQ_RS00140 and IEQ_RS00335 and IEQ_RS00260 and IEQ_RS21715 and IEQ_RS00055 and IEQ_RS00180 and IEQ_RS01285 and IEQ_RS00145 and IEQ_RS00305 and (IEQ_RS04950 or IEQ_RS14250) and IEQ_RS00185 and IEQ_RS19220 and IEQ_RS19720 and IEQ_RS00230 and IEQ_RS16210 and IEQ_RS16030 and IEQ_RS00170 and IEQ_RS00190 and IEQ_RS20130 and IEQ_RS19665 and IEQ_RS16125 and IEQ_RS00160 and IEQ_RS00210 and IEQ_RS19145

4. RNA transcription
   → RNA transcription  (cytosol)
   Genes: IEQ_RS00300 and IEQ_RS00130 and IEQ_RS16195 and (IEQ_RS18425 or WP_000764062.1) and unknown gene and IEQ_RS00125 and (IEQ_RS21640 or WP_002123559.1) and IEQ_RS06780 and (WP_000564269.1 or IEQ_RS16235) and unknown gene and IEQ_RS21765 and IEQ_RS21770 and IEQ_RS16070

Boundary reactions, cytosol, leaves the system: 2-(Hydroxymethyl)phenol; 4-Hydroxy-benzyl alcohol; 5-deoxyribose; 5-Methylthio-D-ribose; S-Adenosyl-4-methylthio-2-oxobutanoate; Hydroquinone; Sodium; Biotin; 5-Deoxyadenosine; teichuronic acid (GlcA + GalNac, 45 repeating unit); [ThiS protein].

Boundary reactions, cytosol, both ways: 4,5-dihydroxy-2,3-pentanedione; Produced biomass; Peptidoglycan polymer (n-1 subunits); Sulfur; Thiocarboxy-[ThiS protein].

Boundary reactions, extracellular space, both ways: 2-Hydroxyphenylacetate; 2-Oxobutanoate; (3,4-dihydroxyphenyl)acetate; 3-Hydroxyphenylacetate; 4-Aminobutanoate; 5-Aminosalicylic Acid (Mesalamine); 5-Fluorouracil; 7-Aminoclonazepam; chenodeoxycholate; Tyr-194 of apo-glycogenin protein (primer for glycogen synthesis); Acetate; N-Acetyl-5-Aminosalicylic Acid; Acetoacetate; Acetaldehyde; N-acetyl-D-glucosamine; N-Acetylisoniazid; (R)-Acetoin; Adenosine; Adenosylcobalamin; D-alanine; L-alanine; L-alanyl-L-aspartate; L-alanyl-L-glutamine; L-alanyl-L-glutamate; L-alanylglycine; L-alanyl-L-histidine; L-alanyl-L-leucine; L-alanyl-L-threonine; 7-Amino Nitrozepam; L-arabinose; Arbutin; L-arginine; Arsenobetaine; L-asparagine; arsenite; arsenate; L-aspartate; (R)-3-hydroxybutyrate; R R 2 3 Butanediol; Biotin; Butyrate; benzoate; Benzamide; calcium(2+); Cadmium; cellobiose; L-cysteinylglycine; Chloramphenicol; Choline; Cholate; Citrate; Chloride; Carbon dioxide; Co2+; crotonobetaine; Cu2+; L-cysteine; Cytidine; Clonazepam; 2-deoxyadenosine; deoxycholic acid; Deoxycytidine; Dextrin; Gemcitabine; 2,2-Difluorodeoxyuridine; glycochenodeoxycholate; Deoxyguanosine; Deoxyinosine; 2-deoxy-D-ribose; Deoxyuridine; Ethanol; 5-Fluorocytosine; Fe2+; Fe3+; Ferrichrome; Folate; Formate; D-Fructose; galactitol; D-Glucosamine; gamma-butyrobetaine; glycolaldehyde; glycocholate; D-glucose; D-gluconate; L-glutamine; L-glutamate; Glycine; Glycyl-L-asparagine; Glycyl-L-aspartate; glycine betaine; Glycerol; Glycerol 3-phosphate; Gly-Cys; Glycyl-L-glutamine; Glycyl-L-glutamate; glycogen, structure 2 (glycogenin-1,6-{7[1,4-Glc], 4[1,4-Glc]}); glycogen, structure 4 (glycogenin-1,6-{2[1,4-Glc], [1,4-Glc]}); glycogen, structure 5 (glycogenin-2[1,4-Glc]); Glycylleucine; Glycyl-L-methionine; Glycylphenylalanine; Glycylproline; Glycyl-L-tyrosine; proton; Water; Hydrogen sulfide; Hg2+; L-histidine; Hypoxanthine; L-isoleucine; Inosine; Isoniazid; potassium; Kestose (2 fru, 1 glc inulin-type fructo-oligosaccharide); Kestopentaose (4 fru, 1 glc inulin-type fructo-oligosaccharide); Kestotetraose (3 fru, 1 glc inulin-type fructo-oligosaccharide); D-lactate; L-lactate; L-leucine; L-lysine; Maltose; Maltohexaose; maltotriose; D-Mannose; methanol; D-Methionine; L-methionine; L-methionyl-L-alanine; L-methionine-R-sulfoxide; L-Methionine Sulfoxide; magnesium; Mn2+; D-Mannitol; Molybdate; Menaquinone 7; Menaquinone 8; Sodium; Nicotinate; Nitrosochloramphenicol; Ammonium; Nitrite; Nitrate; Nitrazepam, Benzalin, Neozepam; O2; Ornithine; Orotate; oxalate(2-); Lead; L-phenylalanine.

Boundary reactions, extracellular space, both ways: Protoheme; hydrogenphosphate; Pimelate; (R)-Pantothenate; Diphosphate; L-proline; Putrescine; Pyruvate; R406; R788 (Fostamatinib); D-ribose; Riboflavin; Salicin; D-glucitol; D-serine; L-serine; Siroheme; sulfate; Spermidine; starch, structure 1 (1,6-{7[1,4-Glc], 4[1,4-Glc]}); starch, structure 2 (1,6-{2[1,4-Glc], [1,4-Glc]}); Succinate; Sucrose; Taurine; taurocholate; taurochenodeoxycholate; Taurodeoxycholic acid; Thiamin; L-threonine; Thymidine; Trehalose; L-tryptophan; thiosulfate(2-); L-tyrosine; uracil; Uridine; L-valine; Xanthine; aldehydo-D-xylose; Zinc.

Subsystem: Exchange/demand reaction